A KEGG organism pathway
Organism: Pseudomonas sp. NS1(2017) (Prokaryotes > Bacteria > other Gammaproteobacteria > Pseudomonas)
Genes are placed on KEGG's reference pathway by orthology. The organism may not use every step.
Only part of this genome's gene assignments is listed here.

## Reactions
OPC8-CoA => trans-2-Enoyl-OPC8-CoA. OPC8-CoA + FAD <=> trans-2-Enoyl-OPC8-CoA + FADH2 (R07888, EC 1.3.3.6). Catalysed by acyl-CoA oxidase: CI807_03770.
3-Oxo-OPC8-CoA => OPC6-CoA. OPC6-CoA + Acetyl-CoA <=> CoA + 3-Oxo-OPC8-CoA (R07891, EC 2.3.1.16). Catalysed by acetyl-CoA acyltransferase: fadA (CI807_14635), CI807_27685.
OPC6-CoA => trans-2-Enoyl-OPC6-CoA. OPC6-CoA + FAD <=> trans-2-Enoyl-OPC6-CoA + FADH2 (R07892, EC 1.3.3.6). Catalysed by acyl-CoA oxidase: CI807_03770.
3-Oxo-OPC6-CoA => OPC4-CoA. OPC4-CoA + Acetyl-CoA <=> CoA + 3-Oxo-OPC6-CoA (R07895, EC 2.3.1.16). Catalysed by acetyl-CoA acyltransferase: fadA, CI807_27685.
OPC4-CoA => trans-2-Enoyl-OPC4-CoA. OPC4-CoA + FAD <=> trans-2-Enoyl-OPC4-CoA + FADH2 (R07896, EC 1.3.3.6). Catalysed by acyl-CoA oxidase: CI807_03770.
3-Oxo-OPC4-CoA => (+)-7-Isojasmonic acid CoA. (+)-7-Isojasmonic acid CoA + Acetyl-CoA <=> CoA + 3-Oxo-OPC4-CoA (R07899, EC 2.3.1.16). Catalysed by acetyl-CoA acyltransferase: fadA, CI807_27685.

The pathway described above: alpha-Linolenic acid metabolism - Pseudomonas sp. NS1(2017)
KEGG pathway psns00592
Class: Metabolism > Lipid metabolism
